Pseudomonas putida KT2440 merged with RP_model_1_4 (brsynth/rptools): seed:Protocatechuate branch of beta-ketoadipate pathway
Organism: Pseudomonas putida KT2440
6 reactions and 9 genes.

- 3,4-dihydroxybenzoate + O2 => 2 H(+) + 3-carboxy-cis,cis-muconate in the cytoplasm. RBC807C86 (EC 1.13.11.3), encoded by Q88E12_PSEPK and Q88E13_PSEPK. Rhea 10084, 10085; KEGG R01631; MetaNetX MNXR102399.
- H(+) + 3-carboxy-cis,cis-muconate => 2-(carboxymethyl)-5-oxo-2,5-dihydro-2-furoate in the cytoplasm. RF7405A4 (EC 5.5.1.2), encoded by Q88N37_PSEPK. Rhea 23656, 23657; KEGG R03307; MetaNetX MNXR101765.
- H(+) + 2-(carboxymethyl)-5-oxo-2,5-dihydro-2-furoate => CO2 + (4,5-dihydro-5-oxofuran-2-yl)-acetate in the cytoplasm. R3D7A20E4 (EC 4.1.1.44), encoded by Q88N35_PSEPK. KEGG R03470; MetaNetX MNXR94999.
- H2O + (4,5-dihydro-5-oxofuran-2-yl)-acetate => H(+) + 3-oxoadipate in the cytoplasm. R8918A789 (EC 3.1.1.24), encoded by Q88N36_PSEPK. Rhea 10184, 10185; KEGG R02991; MetaNetX MNXR102247.
- 3-oxoadipate + succinyl-CoA => 3-oxoadipyl-CoA + succinate in the cytoplasm. RF09BEF23 (EC 2.8.3.6), encoded by PCAJ_PSEPK and Q88FX5_PSEPK. Rhea 12048, 12049; KEGG R02990; MetaNetX MNXR94940.
- CoA + 3-oxoadipyl-CoA => acetyl-CoA + succinyl-CoA in the cytoplasm. R7F3F9CD7 (EC 2.3.1.16, 2.3.1.174), encoded by Q88HS3_PSEPK or Q88N39_PSEPK. Rhea 19481, 19482; KEGG R00829; MetaNetX MNXR94967.

Genes: Q88N35_PSEPK, Q88HS3_PSEPK, Q88N39_PSEPK, Q88N36_PSEPK, Q88E12_PSEPK, Q88E13_PSEPK, PCAJ_PSEPK, Q88FX5_PSEPK, Q88N37_PSEPK